One subsystem of 91892.16 (emmamglass/PATHGENN), a genome-scale metabolic model of Legionella pneumophila subsp. fraseri: 9 reactions and 9 genes.
The model file names no subsystems; reactions are grouped by the subsystem or pathway that their identifiers have in BiGG, VMH, KEGG or MetaCyc, so a group may be only a fragment of its pathway.
Identifiers like hhy:Halhy_3479 are KEGG genes, often of other species, which seem to stand in for this genome's matching genes.

1. Mannose-1-Phosphate Guanylyltransferase, EC 2.7.7.13
   D-Mannose1-phosphate + GTP -> PPi + GDP-mannose  (cytosol)
   Genes: hhy:Halhy_3479 or lpn:lpg2887

2. Protein-N(pai)-phosphohistidine:sugar N(pai)-phosphotransferase, EC 2.7.1.69
   D-Mannitol + Protein N-pros-phosphohistidine <-> Protein histidine + 1-O-phosphonato-D-mannitol  (cytosol)
   Genes: dat:HRM2_08670

3. Protein-N(pai)-phosphohistidine:sugar N(pai)-phosphotransferase, EC 2.7.1.69
   D-Fructose + Protein N-pros-phosphohistidine <-> D-fructose-1-phosphate + Protein histidine  (cytosol)
   Genes: vbs:EGM51_02245

4. D-Fructose 1-phosphate D-glyceraldehyde-3-phosphate-lyase, EC 4.1.2.13
   D-fructose-1-phosphate <-> Glycerone-phosphate + D-Glyceraldehyde  (cytosol)
   Genes: lph:LPV_0572

5. D-Glucitol:NAD+ 2-oxidoreductase, EC 1.1.1.124, 1.1.1.138, 1.1.1.14
   Sorbitol + NAD <-> D-Fructose + NADH + H+  (cytosol)
   Genes: abao:BEQ56_06825

6. beta-D-Fructan fructohydrolase, EC 3.2.1.80
   Levan + H2O <-> D-Fructose  (cytosol)
   Genes: marf:CJ739_2575

7. D-Mannose 6-phosphate 1,6-phosphomutase, EC 5.4.2.8
   D-Mannose1-phosphate <-> D-mannose-6-phosphate  (cytosol)
   Genes: lph:LPV_2811

8. D-mannose-6-phosphate aldose-ketose-isomerase, EC 5.3.1.8
   D-mannose-6-phosphate <-> 6-O-phosphonato-beta-D-fructofuranose  (cytosol)
   Genes: lpn:lpg2887

9. Diphosphate:Beta-D-Fructose-6-Phosphate 1-Phosphotransferase, EC 2.7.1.90
   PPi + 6-O-phosphonato-beta-D-fructofuranose <-> 1,6-di-O-phosphonato-beta-D-fructofuranose + Phosphate + H+  (cytosol)
   Genes: lpf:lpl1877

Subsystem: Fructose and mannose metabolism